Pathway: Teichoic acid biosynthesis - Staphylococcus schleiferi 1360-13
KEGG pathway ssch00552
Organism: Staphylococcus schleiferi 1360-13 (Prokaryotes > Bacteria > Bacilli > Staphylococcus)
Projected from a reference pathway through KEGG orthologs, so not all of it need apply to this organism.
Class: Metabolism > Glycan biosynthesis and metabolism

Teichoic acids (TAs) are a class of cell surface glycopolymers found in the cell wall of Gram-positive bacteria. They are anionic polymers consisting of glycerol phosphate (GroP) or ribitol phosphate (RboP) repeat units linked by phosphodiester bonds. There are two types of teichoic acids: wall teichoic acid (WTA), which is attached to peptidoglycan by a disaccharide linkage unit, and lipoteichoic acid (LTA), which is attached to the plasma membrane by the Glc-DAG anchor. The repat units of both WTA and LTA may further be modified by glycosyl residues and/or D-alanine esters, generating structural variations.

## Reactions
di-trans,poly-cis-Undecaprenyl diphosphate => di-trans,poly-cis-Undecaprenyl phosphate. di-trans,poly-cis-Undecaprenyl diphosphate + H2O <=> di-trans,poly-cis-Undecaprenyl phosphate + Orthophosphate (R05627, EC 3.6.1.27). Catalysed by undecaprenyl-diphosphatase: LH95_09805; undecaprenyl-diphosphatase: LH95_06605.
UDP-N-acetyl-D-glucosamine + di-trans,poly-cis-Undecaprenyl phosphate => beta-GlcNAc-P-undecaprenol. UDP-N-acetyl-D-glucosamine + di-trans,poly-cis-Undecaprenyl phosphate <=> UDP + beta-GlcNAc-P-undecaprenol (R12808). Catalysed by lipoteichoic acid polyisoprenyl-phosphate beta-N-acetylglucosaminyltransferase: LH95_09715.
beta-GlcNAc-P-undecaprenol + Polyglycerolphosphate lipoteichoic acid => (DAG)1 (Glc)2 (GlcNAc)1 (Gro)2 (*)1 (P)2. n beta-GlcNAc-P-undecaprenol + Polyglycerolphosphate lipoteichoic acid <=> n di-trans,poly-cis-Undecaprenyl phosphate + G13185 (R12811). Catalysed by lipoteichoic acid glycosylation protein: LH95_07585, LH95_07580.
D-Alanine + (DAG)1 (Glc)2 (GlcNAc)1 (Gro)2 (*)1 (P)2 => (Ala)1 (DAG)1 (Glc)2 (GlcNAc)1 (Gro)2 (*)1 (P)2. ATP + D-Alanine + G13185 <=> AMP + Diphosphate + G13186 (R12812, EC 6.1.1.13). Catalysed by D-alanine--poly(phosphoribitol) ligase subunit 1: LH95_08660; membrane protein involved in D-alanine export: LH95_08665; D-alanine transfer protein: LH95_08675; D-alanine--poly(phosphoribitol) ligase subunit 2: LH95_08670.
D-Alanine + (DAG)1 (Gal)2 (Glc)1 (Gro)2 (*)1 (P)2 => (Ala)1 (DAG)1 (Gal)2 (Glc)1 (Gro)2 (*)1 (P)2. ATP + D-Alanine + G13192 <=> AMP + Diphosphate + G13193 (R12904, EC 6.1.1.13). Catalysed by D-alanine--poly(phosphoribitol) ligase subunit 1: LH95_08660; membrane protein involved in D-alanine export: LH95_08665; D-alanine transfer protein: LH95_08675; D-alanine--poly(phosphoribitol) ligase subunit 2: LH95_08670.
UDP-N-acetyl-D-glucosamine + di-trans,poly-cis-Undecaprenyl phosphate => N-Acetyl-alpha-D-glucosaminyl-diphospho-ditrans,octacis-undecaprenol. UDP-N-acetyl-D-glucosamine + di-trans,poly-cis-Undecaprenyl phosphate <=> N-Acetyl-alpha-D-glucosaminyl-diphospho-ditrans,octacis-undecaprenol + UMP (R12859, EC 2.7.8.33). Catalysed by UDP-GlcNAc:undecaprenyl-phosphate/decaprenyl-phosphate GlcNAc-1-phosphate transferase: LH95_09520.
N-Acetyl-alpha-D-glucosaminyl-diphospho-ditrans,octacis-undecaprenol + UDP-N-acetyl-D-mannosamine => N-Acetyl-beta-D-mannosaminyl-(1->4)-N-acetyl-alpha-D-glucosaminyl-diphospho-ditrans,octacis-undecaprenol. UDP-N-acetyl-D-mannosamine + N-Acetyl-alpha-D-glucosaminyl-diphospho-ditrans,octacis-undecaprenol <=> N-Acetyl-beta-D-mannosaminyl-(1->4)-N-acetyl-alpha-D-glucosaminyl-diphospho-ditrans,octacis-undecaprenol + UDP (R06129, EC 2.4.1.187). Catalysed by N-acetylglucosaminyldiphosphoundecaprenol N-acetyl-beta-D-mannosaminyltransferase: LH95_10115.
N-Acetyl-beta-D-mannosaminyl-(1->4)-N-acetyl-alpha-D-glucosaminyl-diphospho-ditrans,octacis-undecaprenol + CDP-glycerol => 4-O-[(2R)-1-Glycerophospho]-N-acetyl-beta-D-mannosaminyl-(1->4)-N-acetyl-alpha-D-glucosaminyl-diphospho-ditrans,octacis-undecaprenol. CDP-glycerol + N-Acetyl-beta-D-mannosaminyl-(1->4)-N-acetyl-alpha-D-glucosaminyl-diphospho-ditrans,octacis-undecaprenol <=> CMP + 4-O-[(2R)-1-Glycerophospho]-N-acetyl-beta-D-mannosaminyl-(1->4)-N-acetyl-alpha-D-glucosaminyl-diphospho-ditrans,octacis-undecaprenol (R12860, EC 2.7.8.44). Catalysed by teichoic acid glycerol-phosphate primase: LH95_10100.
CDP-glycerol + 4-O-[(2R)-1-Glycerophospho]-N-acetyl-beta-D-mannosaminyl-(1->4)-N-acetyl-alpha-D-glucosaminyl-diphospho-ditrans,octacis-undecaprenol => PolyGroP-WTA. n CDP-glycerol + 4-O-[(2R)-1-Glycerophospho]-N-acetyl-beta-D-mannosaminyl-(1->4)-N-acetyl-alpha-D-glucosaminyl-diphospho-ditrans,octacis-undecaprenol <=> n CMP + PolyGroP-WTA (R12861, EC 2.7.8.12). Catalysed by CDP-glycerol glycerophosphotransferase: LH95_01695, LH95_09745.
D-Alanine + alpha-Glycosylated WTA => (Ala)1 (Glc)1 (GlcNAc)1 (Gro)2 (ManNAc)1 (*)1 (P)2 (PP-Und)1. ATP + D-Alanine + alpha-Glycosylated WTA <=> AMP + Diphosphate + G13180 (R12863, EC 6.1.1.13). Catalysed by D-alanine--poly(phosphoribitol) ligase subunit 1: LH95_08660; membrane protein involved in D-alanine export: LH95_08665; D-alanine transfer protein: LH95_08675; D-alanine--poly(phosphoribitol) ligase subunit 2: LH95_08670.
CDP-ribitol + Und-PP-GlcNAc-ManNAc-GroP-RboP => PolyRboP-WTA. n CDP-ribitol + Und-PP-GlcNAc-ManNAc-GroP-RboP <=> n CMP + PolyRboP-WTA (R12865, EC 2.7.8.47). Catalysed by CDP-ribitol ribitolphosphotransferase / teichoic acid ribitol-phosphate polymerase: LH95_01800.
D-Alanine + beta-Glycosylated WTA => (Ala)1 (Glc)1 (GlcNAc)1 (Gro)1 (ManNAc)1 (Rib-ol)2 (*)1 (P)3 (PP-Und)1. ATP + D-Alanine + beta-Glycosylated WTA <=> AMP + Diphosphate + G13171 (R12867, EC 6.1.1.13). Catalysed by D-alanine--poly(phosphoribitol) ligase subunit 1: LH95_08660; membrane protein involved in D-alanine export: LH95_08665; D-alanine transfer protein: LH95_08675; D-alanine--poly(phosphoribitol) ligase subunit 2: LH95_08670.
(GlcNAc)1 (Gro)2 (ManNAc)1 (P)2 (PP-Und)1 + CDP-ribitol => (GlcNAc)1 (Gro)2 (ManNAc)1 (Rib-ol)1 (*)1 (P)3 (PP-Und)1. n CDP-ribitol + G13172 <=> n CMP + G13173 (R12869, EC 2.7.8.14). Catalysed by CDP-ribitol ribitolphosphotransferase / teichoic acid ribitol-phosphate polymerase: LH95_01800.
(GlcNAc)1 (Gro)2 (ManNAc)1 (Rib-ol)1 (*)1 (P)3 (PP-Und)1 + UDP-N-acetyl-D-glucosamine => alpha-O-GlcNAcylated WTA. n UDP-N-acetyl-D-glucosamine + G13173 <=> n UDP + alpha-O-GlcNAcylated WTA (R12870, EC 2.4.1.70). Catalysed by poly(ribitol-phosphate) alpha-N-acetylglucosaminyltransferase: LH95_01430.
D-Alanine + alpha-O-GlcNAcylated WTA => (Ala)1 (GlcNAc)2 (Gro)2 (ManNAc)1 (Rib-ol)1 (*)1 (P)3 (PP-Und)1. ATP + D-Alanine + alpha-O-GlcNAcylated WTA <=> AMP + Diphosphate + G13175 (R12871, EC 6.1.1.13). Catalysed by D-alanine--poly(phosphoribitol) ligase subunit 1: LH95_08660; membrane protein involved in D-alanine export: LH95_08665; D-alanine transfer protein: LH95_08675; D-alanine--poly(phosphoribitol) ligase subunit 2: LH95_08670.
(GlcNAc)1 (Gro)2 (ManNAc)1 (Rib-ol)1 (*)1 (P)3 (PP-Und)1 + UDP-N-acetyl-D-glucosamine => beta-O-GlcNAcylated WTA. n UDP-N-acetyl-D-glucosamine + G13173 <=> n UDP + beta-O-GlcNAcylated WTA (R12872, EC 2.4.1.355). Catalysed by poly(ribitol-phosphate) beta-N-acetylglucosaminyltransferase: LH95_01700.
D-Alanine + beta-O-GlcNAcylated WTA => (Ala)1 (GlcNAc)2 (Gro)2 (ManNAc)1 (Rib-ol)1 (*)1 (P)3 (PP-Und)1. ATP + D-Alanine + beta-O-GlcNAcylated WTA <=> AMP + Diphosphate + G13177 (R12873, EC 6.1.1.13). Catalysed by D-alanine--poly(phosphoribitol) ligase subunit 1: LH95_08660; membrane protein involved in D-alanine export: LH95_08665; D-alanine transfer protein: LH95_08675; D-alanine--poly(phosphoribitol) ligase subunit 2: LH95_08670.
D-Alanine + (GlcNAc)2 (Gro)2 (ManNAc)1 (Rib-ol)1 (*)1 (P)3 (PP-Und)1 => (Ala)1 (GlcNAc)2 (Gro)2 (ManNAc)1 (Rib-ol)1 (*)1 (P)3 (PP-Und)1. ATP + D-Alanine + G13178 <=> AMP + Diphosphate + G13179 (R12875, EC 6.1.1.13). Catalysed by D-alanine--poly(phosphoribitol) ligase subunit 1: LH95_08660; membrane protein involved in D-alanine export: LH95_08665; D-alanine transfer protein: LH95_08675; D-alanine--poly(phosphoribitol) ligase subunit 2: LH95_08670.
UDP-D-glucose + 1,2-Diacyl-sn-glycerol => beta-Glc-DAG. UDP-D-glucose + 1,2-Diacyl-sn-glycerol <=> UDP + beta-Glc-DAG (R12898, EC 2.4.1.315). Catalysed by processive 1,2-diacylglycerol beta-glucosyltransferase: LH95_08710.
UDP-D-glucose + beta-Glc-DAG => Glc2-DAG. UDP-D-glucose + beta-Glc-DAG <=> UDP + Glc2-DAG (R12899, EC 2.4.1.315). Catalysed by processive 1,2-diacylglycerol beta-glucosyltransferase: LH95_08710.
Phosphatidylglycerol + Glc2-DAG => GroP-Glc2DAG. Phosphatidylglycerol + Glc2-DAG <=> 1,2-Diacyl-sn-glycerol + GroP-Glc2DAG (R12900, EC 2.7.8.20). Catalysed by lipoteichoic acid synthase: LH95_09650.
Phosphatidylglycerol + GroP-Glc2DAG => Polyglycerolphosphate lipoteichoic acid. n Phosphatidylglycerol + GroP-Glc2DAG <=> n 1,2-Diacyl-sn-glycerol + Polyglycerolphosphate lipoteichoic acid (R12901). Catalysed by lipoteichoic acid synthase: LH95_09650.
Phosphatidylglycerol + GroP-Gal-Glc-DAG => Polyglycerolphosphate lipoteichoic acid. n Phosphatidylglycerol + GroP-Gal-Glc-DAG <=> n 1,2-Diacyl-sn-glycerol + Polyglycerolphosphate lipoteichoic acid (R12813). Catalysed by lipoteichoic acid synthase: LH95_09650.

## Other genes on the map
LH95_06820: LytR family transcriptional regulator [K01005; EC 2.7.8.-]
LH95_08510: hypothetical protein [K01005; EC 2.7.8.-]
LH95_02665: LytR family transcriptional regulator [K01005; EC 2.7.8.-]
